# Lysine biosynthesis - Leptolyngbya sp. 7M
KEGG pathway lept00300
Organism: Leptolyngbya sp. 7M (Prokaryotes > Bacteria > Cyanobacteriota > Leptolyngbya)
Projected from a reference pathway through KEGG orthologs, so not all of it need apply to this organism.
Only part of this genome's gene assignments is listed here.
Class: Metabolism > Amino acid metabolism

Lysine biosynthesis, DAP aminotransferase pathway, aspartate => lysine (module M00527, partly present):
1) L-Aspartate => 4-Phospho-L-aspartate. ATP + L-Aspartate <=> ADP + 4-Phospho-L-aspartate (R00480, EC 2.7.2.4). Catalysed by aspartate kinase: lysC (JVX88_25315).
2) 4-Phospho-L-aspartate => L-Aspartate 4-semialdehyde. L-Aspartate 4-semialdehyde + Orthophosphate + NADP+ <=> 4-Phospho-L-aspartate + NADPH + H+ (R02291, EC 1.2.1.11). Catalysed by aspartate-semialdehyde dehydrogenase: asd (JVX88_00150).
3) L-Aspartate 4-semialdehyde => (2S,4S)-4-Hydroxy-2,3,4,5-tetrahydrodipicolinate. L-Aspartate 4-semialdehyde + Pyruvate <=> (2S,4S)-4-Hydroxy-2,3,4,5-tetrahydrodipicolinate + H2O (R10147, EC 4.3.3.7). Catalysed by 4-hydroxy-tetrahydrodipicolinate synthase: dapA (JVX88_00695).
4) (2S,4S)-4-Hydroxy-2,3,4,5-tetrahydrodipicolinate => 2,3,4,5-Tetrahydrodipicolinate. 2,3,4,5-Tetrahydrodipicolinate + NAD+ + H2O <=> (2S,4S)-4-Hydroxy-2,3,4,5-tetrahydrodipicolinate + NADH + H+ (R04198, EC 1.17.1.8). Catalysed by 4-hydroxy-tetrahydrodipicolinate reductase: dapB (JVX88_08830). Alternatively: 2,3,4,5-Tetrahydrodipicolinate + NADP+ + H2O <=> (2S,4S)-4-Hydroxy-2,3,4,5-tetrahydrodipicolinate + NADPH + H+ (R04199, EC 1.17.1.8). Catalysed by 4-hydroxy-tetrahydrodipicolinate reductase: dapB.
5) 2,3,4,5-Tetrahydrodipicolinate <=> LL-2,6-Diaminoheptanedioate. LL-2,6-Diaminoheptanedioate + 2-Oxoglutarate <=> 2,3,4,5-Tetrahydrodipicolinate + L-Glutamate + H2O (R07613, EC 2.6.1.83). Catalysed by LL-diaminopimelate aminotransferase: JVX88_30075.
6) LL-2,6-Diaminoheptanedioate <=> meso-2,6-Diaminoheptanedioate. Reaction R02735.
7) meso-2,6-Diaminoheptanedioate => L-Lysine. Reaction R00451.
